One subsystem of Results_151006_Anaerobic_0.25_iMM904_NADcorrected_1127_FTHFLm_Rintala_Anaerobic_g_m_n_c (tlawrence3/Tasmanian-Devil), a genome-scale metabolic model of Saccharomyces cerevisiae S288C: 8 reactions and 3 genes.
The model file names no subsystems; reactions are grouped by the subsystem or pathway that their identifiers have in BiGG, VMH, KEGG or MetaCyc, so a group may be only a fragment of its pathway.

reaction | equation | compartment | EC | gene rule | PMID
L asparagine transport in via proton antiport  vacuolar | L_Asparagine [cytosol] => L_Asparagine [vacuole] | several | - | AVT1 | -
L asparagine transport out via proton symport  vacuolar | L_Asparagine [vacuole] => L_Asparagine [cytosol] | several | - | AVT3 or AVT4 | -
L glutamine transport in via proton antiport  vacuolar | L_Glutamine [cytosol] => L_Glutamine [vacuole] | several | - | AVT1 | -
L glutamine transport out via proton symport  vacuolar | L_Glutamine [vacuole] => L_Glutamine [cytosol] | several | - | AVT3 or AVT4 | -
L isoleucine transport in via proton antiport  vacuolar | L_Isoleucine [cytosol] => L_Isoleucine [vacuole] | several | - | AVT1 | -
L isoleucine transport out via proton symport  vacuolar | L_Isoleucine [vacuole] => L_Isoleucine [cytosol] | several | - | AVT3 or AVT4 | -
L leucine transport in via proton antiport  vacuolar | L_Leucine [cytosol] => L_Leucine [vacuole] | several | - | AVT1 | -
L leucine transport out via proton symport  vacuolar | L_Leucine [vacuole] => L_Leucine [cytosol] | several | - | AVT4 or AVT3 | -

Subsystem: Transport, Vacuolar